Pantothenate and CoA biosynthesis in Paraprevotella clara (metagenomic species pangenome msp_0026)
Subsystem of Gut microbiome atlas model msp_0026, a genome-scale metabolic model of Paraprevotella clara (metagenomic species pangenome msp_0026). It holds 13 reactions.
The model file names no subsystems; reactions are grouped by the subsystem or pathway that their identifiers have in BiGG, VMH, KEGG or MetaCyc, so a group may be only a fragment of its pathway.

1. 2-Acetolactate pyruvate-lyase (carboxylating) (rxn00003), EC 2.2.1.6, 4.1.3.18
   2 Pyruvate + H+ -> CO2 + ALCTT  (cytosol)

2. 2,3-Dihydroxy-3-methylbutanoate:NADP+ oxidoreductase (isomerizing) (rxn02186), EC 1.1.1.86
   NADPH + H+ + ALCTT -> NADP + 2,3-Dihydroxy-isovalerate  (cytosol)

3. 2,3-Dihydroxy-3-methylbutanoate hydro-lyase (rxn00898), EC 4.2.1.9
   2,3-Dihydroxy-isovalerate -> H2O + 3-Methyl-2-oxobutanoate  (cytosol)

4. 5,10-Methylenetetrahydrofolate:3-methyl-2-oxobutanoate (rxn00912), EC 2.1.2.11
   H2O + 3-Methyl-2-oxobutanoate + 5-10-Methylenetetrahydrofolate <-> Tetrahydrofolate + 2-Dehydropantoate  (cytosol)

5. (R)-Pantoate:NADP+ 2-oxidoreductase (rxn01790), EC 1.1.1.169
   NADPH + H+ + 2-Dehydropantoate -> NADP + Pantoate  (cytosol)

6. ATP:pantothenate 4'-phosphotransferase (rxn02128), EC 2.7.1.33, 2.7.1.34
   ATP + Pantetheine -> ADP + Phosphopantetheine  (cytosol)

7. ATP:pantetheine-4'-phosphate adenylyltransferase (rxn02175), EC 2.7.7.3
   ATP + Phosphopantetheine <-> PPi + Dephospho-CoA  (cytosol)

8. ATP:dephospho-CoA 3'-phosphotransferase (rxn00100), EC 2.7.1.24
   ATP + Dephospho-CoA -> ADP + CoA  (cytosol)

9. Dephospho-CoA nucleotidohydrolase (rxn02176), EC 3.6.1.9
   H2O + Dephospho-CoA -> AMP + Phosphopantetheine  (cytosol)

10. ATP:pantothenate 4'-phosphotransferase (rxn03047), EC 2.7.1.33
   ATP + N-Pantothenoylcysteine <-> ADP + (R)-4'-Phosphopantothenoyl-L-cysteine  (cytosol)

11. N-[(R)-4'-Phosphopantothenoyl]-L-cysteine carboxy-lyase (rxn02341), EC 4.1.1.36
   H+ + (R)-4'-Phosphopantothenoyl-L-cysteine -> CO2 + Phosphopantetheine  (cytosol)

12. ATP:pantothenate 4'-phosphotransferase (rxn12510), EC 2.7.1.33
   ATP + PAN -> ADP + 4-phosphopantothenate  (cytosol)

13. phosphopantothenate-cysteine ligase (rxn09177), EC 6.3.2.5
   CTP + L-Cysteine + 4-phosphopantothenate -> PPi + CMP + (R)-4'-Phosphopantothenoyl-L-cysteine  (cytosol)